Purine metabolism in Fructilactobacillus fructivorans
Subsystem of Lactobacillus fructivorans KCTC 3543 = DSM 20203 (Tjmoutinho/Lactobacillus), a genome-scale metabolic model of Fructilactobacillus fructivorans. It holds 33 reactions and 26 genes.
The model file names no subsystems; reactions are grouped by the subsystem or pathway that their identifiers have in BiGG, VMH, KEGG or MetaCyc, so a group may be only a fragment of its pathway.

reaction | equation | compartment | EC | gene rule | PMID
ATP phosphohydrolase (protein-secreting) | H2O + ATP → ADP + Phosphate + H+ | cytosol | 3.6.1.15, 3.6.1.3, 3.6.1.5 | 941770_._4_._peg_._1205 or 941770_._4_._peg_._958 | -
guanosine-3',5'-bis(diphosphate) 3'-diphosphohydrolase | H2O + Guanosine 3',5'-bis(diphosphate) → PPi + GDP | cytosol | 3.1.7.2 | 941770_._4_._peg_._269 | -
ATP:AMP phosphotransferase | ATP + AMP + H+ ⇌ 2 ADP | cytosol | 2.7.4.3 | 941770_._4_._peg_._1145 | -
ATP:deoxyguanosine 5'-phosphotransferase | ATP + Deoxyguanosine ⇌ ADP + H+ + dGMP | cytosol | 2.7.1.113 | ((941770_._4_._peg_._1180 or 941770_._4_._peg_._17) and (941770_._4_._peg_._1180 or 941770_._4_._peg_._17)) or (941770_._4_._peg_._1180 or 941770_._4_._peg_._17) | -
ATP:(d)GMP phosphotransferase | ATP + H+ + dGMP ⇌ ADP + dGDP | cytosol | 2.7.4.12, 2.7.4.8 | 941770_._4_._peg_._148 or 941770_._4_._peg_._148 | -
Adenosine ribohydrolase | H2O + Adenosine ⇌ D-Ribose + Adenine | cytosol | 3.2.2.1, 3.2.2.7, 3.2.2.8 | 941770_._4_._peg_._1025 | -
Xanthosine ribohydrolase | H2O + Xanthosine ⇌ D-Ribose + XAN | cytosol | 3.2.2.1, 3.2.2.8 | 941770_._4_._peg_._1025 | -
Inosine ribohydrolase | H2O + Inosine ⇌ D-Ribose + HYXN | cytosol | 3.2.2.1, 3.2.2.2, 3.2.2.8 | 941770_._4_._peg_._1025 | -
Guanosine ribohydrolase | H2O + Guanosine ⇌ D-Ribose + Guanine | cytosol | 3.2.2.1, 3.2.2.8 | 941770_._4_._peg_._1025 | -
GMP:diphosphate 5-phospho-alpha-D-ribosyltransferase | PRPP + Guanine → PPi + H+ + GMP | cytosol | 2.4.2.22, 2.4.2.7, 2.4.2.8 | 941770_._4_._peg_._917 | -
inosine-5'-phosphate:NADP+ oxidoreductase (aminating) | NADPH + 2 H+ + GMP → NADP + NH3 + IMP | cytosol | 1.6.6.8, 1.7.1.7 | 941770_._4_._peg_._444 | -
IMP:L-aspartate ligase (GDP-forming) | GTP + L-Aspartate + IMP → Phosphate + GDP + 2 H+ + Adenylosuccinate | cytosol | 6.3.4.4 | 941770_._4_._peg_._1283 | -
N6-(1,2-dicarboxyethyl)AMP AMP-lyase (fumarate-forming) | Adenylosuccinate ⇌ AMP + Fumarate | cytosol | 4.3.2.2 | 941770_._4_._peg_._1281 or 941770_._4_._peg_._1281 | -
1-(5'-Phosphoribosyl)-5-amino-4-(N-succinocarboxamide)-imidazole AMP-lyase | SAICAR ⇌ H+ + Fumarate + AICAR | cytosol | 4.3.2.2 | 941770_._4_._peg_._1281 or 941770_._4_._peg_._1281 | -
IMP:NAD+ oxidoreductase | H2O + NAD + IMP ⇌ NADH + H+ + XMP | cytosol | 1.1.1.205 | 941770_._4_._peg_._561 | -
Xanthosine-5'-phosphate:L-glutamine amido-ligase (AMP-forming) | H2O + ATP + L-Glutamine + XMP → PPi + AMP + L-Glutamate + 3 H+ + GMP | cytosol | 6.3.5.2 | - | -
ATP:GMP phosphotransferase | ATP + H+ + GMP ⇌ ADP + GDP | cytosol | 2.7.4.8 | 941770_._4_._peg_._148 or 941770_._4_._peg_._148 | -
IMP:diphosphate phospho-D-ribosyltransferase | PRPP + HYXN → PPi + H+ + IMP | cytosol | 2.4.2.8 | 941770_._4_._peg_._917 | -
XMP:pyrophosphate phosphoribosyltransferase | PRPP + XAN → PPi + H+ + XMP | cytosol | 2.4.2.22, 2.4.2.8 | 941770_._4_._peg_._917 or 941770_._4_._peg_._1172 | -
Adenine aminohydrolase | H2O + H+ + Adenine → NH3 + HYXN | cytosol | 3.5.4.2 | 941770_._4_._peg_._745 | -
AMP:diphosphate phospho-D-ribosyltransferase | PRPP + Adenine → PPi + AMP + H+ | cytosol | 2.4.2.7, 2.4.2.8 | 941770_._4_._peg_._328 | -
ADPribose ribophosphohydrolase | H2O + ADPribose → AMP + 2 H+ + ribose-5-phosphate | cytosol | 3.6.1.-, 3.6.1.13, 3.6.1.21 | 941770_._4_._peg_._371 | -
ATP:deoxyadenosine 5'-phosphotransferase | ATP + Deoxyadenosine ⇌ ADP + H+ + dAMP | cytosol | 2.7.1.76 | (941770_._4_._peg_._1180 or 941770_._4_._peg_._17) and (941770_._4_._peg_._1180 or 941770_._4_._peg_._17) | -
ATP:dAMP phosphotransferase | ATP + H+ + dAMP ⇌ ADP + dADP | cytosol | 2.7.4.11, 2.7.4.3 | 941770_._4_._peg_._1145 | -
2'-Deoxyadenosine 5'-diphosphate:oxidized-thioredoxin 2'-oxidoreductase | ADP + trdrd → H2O + dADP + trdox | cytosol | 1.17.4.1 | 941770_._4_._peg_._1052 and 941770_._4_._peg_._723 and 941770_._4_._peg_._724 | -
ATP:GTP 3'-diphosphotransferase | ATP + GTP ⇌ AMP + 2 H+ + Guanosine 5'-triphosphate,3'-diphosphate | cytosol | 2.7.6.5 | 941770_._4_._peg_._269 or 941770_._4_._peg_._397 | -
2',3'-Cyclic AMP 3'-nucleotidohydrolase | H2O + 2',3'-Cyclic AMP → H+ + 3'-AMP | cytosol | 3.1.4.16 | 941770_._4_._peg_._1028 or 941770_._4_._peg_._1084 | -
2',3'-Cyclic GMP 3'-nucleotidohydrolase | H2O + 2',3'-Cyclic GMP → H+ + Gp | cytosol | 3.1.4.16 | 941770_._4_._peg_._1028 or 941770_._4_._peg_._1084 | -
ATP:adenosine 5'-phosphotransferase | ATP + Adenosine ⇌ ADP + AMP + H+ | cytosol | 2.7.1.20, 2.7.1.74 | 941770_._4_._peg_._97 | -
2'-Deoxyguanosine 5'-diphosphate:oxidized-thioredoxin 2'-oxidoreductase | GDP + trdrd → H2O + dGDP + trdox | cytosol | 1.17.4.1 | 941770_._4_._peg_._1052 and 941770_._4_._peg_._723 and 941770_._4_._peg_._724 | -
ATP:carbamate phosphotransferase | ATP + CO2 + NH3 ⇌ ADP + 2 H+ + Carbamoylphosphate | cytosol | 2.7.2.2 | 941770_._4_._peg_._468 | -
5-Hydroxyisourate amidohydrolase | H2O + 5-Hydroxyisourate → H+ + 5-Hydroxy-2-oxo-4-ureido-2,5-dihydro-1H-imidazole-5-carboxylate | cytosol | 3.5.2.17 | 941770_._4_._peg_._521 | -
rxn04457 | 5-Hydroxy-2-oxo-4-ureido-2,5-dihydro-1H-imidazole-5-carboxylate → CO2 + (R)-Allantoin | cytosol | - | - | -